A KEGG organism pathway
Organism: Legionella pneumophila Paris (serogroup 1) (Prokaryotes > Bacteria > other Gammaproteobacteria > Legionella)
The steps and any description are KEGG's general ones. This genome's genes are matched to them by orthology.

Reactions
  D-Glucose => D-Glucose 6-phosphate. ATP + D-Glucose <=> ADP + D-Glucose 6-phosphate (R00299, EC 2.7.1.2). Catalysed by glucokinase: glk (lpp0486).
  alpha,alpha-Trehalose => D-Glucose. alpha,alpha-Trehalose + H2O <=> 2 D-Glucose (R00010, EC 3.2.1.28). Catalysed by alpha,alpha-trehalase: lpp1844.
  D-Glucose 6-phosphate <=> D-Fructose 6-phosphate (R00771, EC 5.3.1.9). Catalysed by glucose-6-phosphate isomerase: gpi (lpp0825).
  Starch => D-Glucose. Starch + H2O <=> D-Glucose + Starch (R01790, EC 3.2.1.3). Catalysed by glucoamylase: lpp0489.
  Starch <=> Dextrin + Maltose (R02112, EC 3.2.1.1). Catalysed by alpha-amylase: lpp1641, lpp1643.
  Dextrin => D-Glucose. Dextrin + H2O <=> D-Glucose + Dextrin (R01791, EC 3.2.1.3). Catalysed by glucoamylase: lpp0489.
  Maltodextrin => Maltose. Maltodextrin + H2O <=> Maltose (R11262, EC 3.2.1.1). Catalysed by alpha-amylase: lpp1641, lpp1643.

Name of this pathway: Starch and sucrose metabolism - Legionella pneumophila Paris (serogroup 1)
KEGG pathway lpp00500
Class: Metabolism > Carbohydrate metabolism
